Exchange and demand reactions in an organism or community that the file does not name
Subsystem of unknown_taxon_SEED_model (freiburgermsu/CommScores), a genome-scale metabolic model of an organism or community that the file does not name. It holds 184 reactions.

Boundary reactions, extracellular, both ways: H+; Adenosine; Fumarate; Nitrite; Ornithine; Galactose; Succinate; 4-Hydroxybenzoate; L-methionine R-oxide; Pb; Xylose; Glycine; PPi; Putrescine; Salicin; L-Threonine; NO; Nitrous oxide; L-Proline; Na+; Cd2+; Inosine; Cu2+; D-Allose; Pyruvate; GLUM; D-Fructose; Glycerol-3-phosphate; H2O; L-Glutamate; Urea; Cytidine; Ca2+; L-Leucine; Thymidine; L-Arabinose; D-Mannitol; Cys-Gly; (R)-3-Hydroxybutanoate; GLCN; NH3; Ni2+; hexanesulfonate; Fe2+; Maltose; K+; Glycerol; Phosphate; D-glucose-6-phosphate; L-Methionine; Citrate; Deoxyadenosine; Zn2+; fe3; Uridine; Palmitate; L-Histidine; D-Glucose; Deoxycytidine; Sucrose; ethanesulfonate; Dulcose; Taurine; D-Serine; Spermidine; L-Arginine; L-Serine; Acetate; Ferrichrome; D-Methionine; L-Aspartate; N-Acetyl-D-glucosamine; L-Alanine; Gly-Cys; L-Lysine; Ursin; Glucuronate; XAN; L-Asparagine; Allantoin; Amylotriose; D-Galacturonate; Heme; D-Alanine; Cytosine; Molybdate; L-Malate; D-Mannose; Thiamin; L-Lactate; Isethionate; butanesulfonate; BET; L-Tryptophan; Formate; Sulfate; Myristic acid; D-Glucarate; Phosphonate; Mn2+; Guanosine; L-Methionine S-oxide; 2-Oxoglutarate; Aminoethanol; D-Malate; L-Cysteate; Nitrate; MOPS; TRHL; D-Ribose; HYXN; Sulfoacetate; Mg; L-Fucose; H2S2O3; L-Tyrosine; L-Isoleucine; Urate; Vitamin B12; methanesulfonate; Uracil; L-Glutamine; L-Valine; ocdca; Thymine; L-Rhamnose; L-Phenylalanine; L-Fucose 1-phosphate; CELB; Adenine; L-Cystine; GSH; Ciliatine; Calomide; Ala-Ala; L-Ascorbate; Sorbitol; Chitobiose; N-Acetylmuramate; Choline; Ubiquinone-8; Ubiquinol-8; Deoxyuridine; Cbl; Deoxyinosine; Deoxyguanosine; Maltohexaose; Oxalate; DMSO; Methyl sulfide.

Boundary reactions, extracellular, both ways: Cyanate; Shikimate; Cl-; Arsenite; Nicotinamide ribonucleotide; PAN; Co2+; D-mannose-6-phosphate; LACT; Cadaverine; D-Galactonate; Phenylpropanoate; Hg2+; Enterobactin; Propionate; L-Homoserine; Tetrathionate; Methane; O2; BDOH; Methanol; CO2; Fe-enterochlin; Ethanol; Acetaldehyde; H2; D-Lactate; (R)-1,2-Propanediol; H2S; Sulfite.

Boundary reactions, cytosol, both ways: 4-5-dihydroxy-2-3-pentanedione; glycogen(n-1); S-Adenosyl-4-methylthio-2-oxobutanoate; Biomass.